One subsystem of Path2Models BMID000000141876, a genome-scale metabolic model of Mycoplasma agalactiae (strain PG2): 4 reactions and 7 genes.
The model assigns no subsystems; reactions are grouped by the KEGG pathway of their KEGG reaction, so a group may be only a fragment of its pathway. Arrows are two-way because the pipeline did not curate directions.

1. R07671, EC 2.7.1.69
   ascorbate + Protein N(pi)-phospho-L-histidine ⇌ Protein histidine + L-ascorbate-6-phosphate  (intracellular)
   Genes: MAG_RS03235 or MAG_RS03240 or MAG_RS03245
   KEGG R07671

2. L-ribulose-5-phosphate 4-epimerase, EC 5.1.3.4
   D-xylulose 5-phosphate(2-) ⇌ L-ribulose 5-phosphate(2-)  (intracellular)
   Genes: MAG_RS03220
   KEGG R05850

3. L-ribulose-5-phosphate 3-epimerase, EC 5.-.-.-, 5.1.3.1, 5.1.3.22
   L-xylulose 5-phosphate(2-) ⇌ L-ribulose 5-phosphate(2-)  (intracellular)
   Genes: MAG_RS03225 or MetaCyc_GC0J_731_MONOMER
   KEGG R03244

4. 3-dehydro-L-gulonate-6-phosphate carboxy-lyase, EC 4.1.1.85
   H(+) + 3-dehydro-L-gulonate 6-phosphate ⇌ L-xylulose 5-phosphate(2-) + CO(2)  (intracellular)
   Genes: MAG_RS03230
   KEGG R07125

Subsystem: Ascorbate and aldarate metabolism